# Fatty acid metabolism - Shewanella sp. LC6
KEGG pathway shen01212
Organism: Shewanella sp. LC6 (Prokaryotes > Bacteria > other Gammaproteobacteria > Alteromonadales)
Derived from the reference map by orthology, which does not show that the pathway is active here.
Only part of this genome's gene assignments is listed here.
Class: Pathway map

beta-Oxidation (module M00087, complete in this genome):
1) Palmitoyl-CoA => trans-Hexadec-2-enoyl-CoA. Reaction R01279.
2) trans-Hexadec-2-enoyl-CoA <=> (S)-3-Hydroxyhexadecanoyl-CoA. (S)-3-Hydroxyhexadecanoyl-CoA <=> trans-Hexadec-2-enoyl-CoA + H2O (R04738, EC 4.2.1.17). Catalysed by 3-hydroxyacyl-CoA dehydrogenase / enoyl-CoA hydratase / 3-hydroxybutyryl-CoA epimerase: fadJ (FJD32_008205); 3-hydroxyacyl-CoA dehydrogenase / enoyl-CoA hydratase / 3-hydroxybutyryl-CoA epimerase / enoyl-CoA isomerase: fadB (FJD32_000070).
3) (S)-3-Hydroxyhexadecanoyl-CoA <=> 3-Oxopalmitoyl-CoA. (S)-3-Hydroxyhexadecanoyl-CoA + NAD+ <=> 3-Oxopalmitoyl-CoA + NADH + H+ (R04737, EC 1.1.1.35). Catalysed by 3-hydroxyacyl-CoA dehydrogenase / enoyl-CoA hydratase / 3-hydroxybutyryl-CoA epimerase: fadJ; 3-hydroxyacyl-CoA dehydrogenase / enoyl-CoA hydratase / 3-hydroxybutyryl-CoA epimerase / enoyl-CoA isomerase: fadB.
4) 3-Oxopalmitoyl-CoA <=> Tetradecanoyl-CoA + Acetyl-CoA. Tetradecanoyl-CoA + Acetyl-CoA <=> CoA + 3-Oxopalmitoyl-CoA (R03991, EC 2.3.1.16). Catalysed by acetyl-CoA acyltransferase: fadA (FJD32_000065), fadI (FJD32_008200).
5) Tetradecanoyl-CoA => trans-Tetradec-2-enoyl-CoA. Reaction R03990.
6) trans-Tetradec-2-enoyl-CoA <=> (S)-3-Hydroxytetradecanoyl-CoA. (S)-3-Hydroxytetradecanoyl-CoA <=> trans-Tetradec-2-enoyl-CoA + H2O (R04740, EC 4.2.1.17). Catalysed by 3-hydroxyacyl-CoA dehydrogenase / enoyl-CoA hydratase / 3-hydroxybutyryl-CoA epimerase: fadJ; 3-hydroxyacyl-CoA dehydrogenase / enoyl-CoA hydratase / 3-hydroxybutyryl-CoA epimerase / enoyl-CoA isomerase: fadB.
7) (S)-3-Hydroxytetradecanoyl-CoA <=> 3-Oxotetradecanoyl-CoA. (S)-3-Hydroxytetradecanoyl-CoA + NAD+ <=> 3-Oxotetradecanoyl-CoA + NADH (R04739, EC 1.1.1.35). Catalysed by 3-hydroxyacyl-CoA dehydrogenase / enoyl-CoA hydratase / 3-hydroxybutyryl-CoA epimerase: fadJ; 3-hydroxyacyl-CoA dehydrogenase / enoyl-CoA hydratase / 3-hydroxybutyryl-CoA epimerase / enoyl-CoA isomerase: fadB.
8) 3-Oxotetradecanoyl-CoA <=> Lauroyl-CoA + Acetyl-CoA. Lauroyl-CoA + Acetyl-CoA <=> CoA + 3-Oxotetradecanoyl-CoA (R03858, EC 2.3.1.16). Catalysed by acetyl-CoA acyltransferase: fadA, fadI.
9) Lauroyl-CoA => 2-trans-Dodecenoyl-CoA. Reaction R03857.
10) 2-trans-Dodecenoyl-CoA <=> (S)-3-Hydroxydodecanoyl-CoA. (S)-3-Hydroxydodecanoyl-CoA <=> 2-trans-Dodecenoyl-CoA + H2O (R04170, EC 4.2.1.17). Catalysed by 3-hydroxyacyl-CoA dehydrogenase / enoyl-CoA hydratase / 3-hydroxybutyryl-CoA epimerase: fadJ; 3-hydroxyacyl-CoA dehydrogenase / enoyl-CoA hydratase / 3-hydroxybutyryl-CoA epimerase / enoyl-CoA isomerase: fadB.
11) (S)-3-Hydroxydodecanoyl-CoA <=> 3-Oxododecanoyl-CoA. (S)-3-Hydroxydodecanoyl-CoA + NAD+ <=> 3-Oxododecanoyl-CoA + NADH + H+ (R04741, EC 1.1.1.35). Catalysed by 3-hydroxyacyl-CoA dehydrogenase / enoyl-CoA hydratase / 3-hydroxybutyryl-CoA epimerase: fadJ; 3-hydroxyacyl-CoA dehydrogenase / enoyl-CoA hydratase / 3-hydroxybutyryl-CoA epimerase / enoyl-CoA isomerase: fadB.
12) 3-Oxododecanoyl-CoA <=> Decanoyl-CoA + Acetyl-CoA. Decanoyl-CoA + Acetyl-CoA <=> CoA + 3-Oxododecanoyl-CoA (R04742, EC 2.3.1.16). Catalysed by acetyl-CoA acyltransferase: fadA, fadI.
13) Decanoyl-CoA => trans-Dec-2-enoyl-CoA. Reaction R04754.
14) trans-Dec-2-enoyl-CoA <=> (S)-Hydroxydecanoyl-CoA. (S)-Hydroxydecanoyl-CoA <=> trans-Dec-2-enoyl-CoA + H2O (R04744, EC 4.2.1.17). Catalysed by 3-hydroxyacyl-CoA dehydrogenase / enoyl-CoA hydratase / 3-hydroxybutyryl-CoA epimerase: fadJ; 3-hydroxyacyl-CoA dehydrogenase / enoyl-CoA hydratase / 3-hydroxybutyryl-CoA epimerase / enoyl-CoA isomerase: fadB.
15) (S)-Hydroxydecanoyl-CoA <=> 3-Oxodecanoyl-CoA. Reaction R04743.
16) 3-Oxodecanoyl-CoA <=> Octanoyl-CoA + Acetyl-CoA. Octanoyl-CoA + Acetyl-CoA <=> CoA + 3-Oxodecanoyl-CoA (R03778, EC 2.3.1.16). Catalysed by acetyl-CoA acyltransferase: fadA, fadI.
17) Octanoyl-CoA => trans-Oct-2-enoyl-CoA. Reaction R03777.
18) trans-Oct-2-enoyl-CoA <=> (S)-3-Hydroxyoctanoyl-CoA. (S)-3-Hydroxyoctanoyl-CoA <=> trans-Oct-2-enoyl-CoA + H2O (R04746, EC 4.2.1.17). Catalysed by 3-hydroxyacyl-CoA dehydrogenase / enoyl-CoA hydratase / 3-hydroxybutyryl-CoA epimerase: fadJ; 3-hydroxyacyl-CoA dehydrogenase / enoyl-CoA hydratase / 3-hydroxybutyryl-CoA epimerase / enoyl-CoA isomerase: fadB.
19) (S)-3-Hydroxyoctanoyl-CoA <=> 3-Oxooctanoyl-CoA. (S)-3-Hydroxyoctanoyl-CoA + NAD+ <=> 3-Oxooctanoyl-CoA + NADH + H+ (R04745, EC 1.1.1.35). Catalysed by 3-hydroxyacyl-CoA dehydrogenase / enoyl-CoA hydratase / 3-hydroxybutyryl-CoA epimerase: fadJ; 3-hydroxyacyl-CoA dehydrogenase / enoyl-CoA hydratase / 3-hydroxybutyryl-CoA epimerase / enoyl-CoA isomerase: fadB.
20) 3-Oxooctanoyl-CoA <=> Hexanoyl-CoA + Acetyl-CoA. Hexanoyl-CoA + Acetyl-CoA <=> CoA + 3-Oxooctanoyl-CoA (R04747, EC 2.3.1.16). Catalysed by acetyl-CoA acyltransferase: fadA, fadI.
21) Hexanoyl-CoA => trans-Hex-2-enoyl-CoA. Reaction R04751.
22) trans-Hex-2-enoyl-CoA <=> (S)-Hydroxyhexanoyl-CoA. (S)-Hydroxyhexanoyl-CoA <=> trans-Hex-2-enoyl-CoA + H2O (R04749, EC 4.2.1.17). Catalysed by 3-hydroxyacyl-CoA dehydrogenase / enoyl-CoA hydratase / 3-hydroxybutyryl-CoA epimerase: fadJ; 3-hydroxyacyl-CoA dehydrogenase / enoyl-CoA hydratase / 3-hydroxybutyryl-CoA epimerase / enoyl-CoA isomerase: fadB.
23) (S)-Hydroxyhexanoyl-CoA <=> 3-Oxohexanoyl-CoA. (S)-Hydroxyhexanoyl-CoA + NAD+ <=> 3-Oxohexanoyl-CoA + NADH + H+ (R04748, EC 1.1.1.35). Catalysed by 3-hydroxyacyl-CoA dehydrogenase / enoyl-CoA hydratase / 3-hydroxybutyryl-CoA epimerase: fadJ; 3-hydroxyacyl-CoA dehydrogenase / enoyl-CoA hydratase / 3-hydroxybutyryl-CoA epimerase / enoyl-CoA isomerase: fadB.
24) 3-Oxohexanoyl-CoA <=> Butanoyl-CoA + Acetyl-CoA. Acetyl-CoA + Butanoyl-CoA <=> CoA + 3-Oxohexanoyl-CoA (R01177, EC 2.3.1.16). Catalysed by acetyl-CoA acyltransferase: fadA, fadI.
25) Butanoyl-CoA <=> Crotonoyl-CoA. Reaction R01175.
26) Crotonoyl-CoA <=> (S)-3-Hydroxybutanoyl-CoA. (S)-3-Hydroxybutanoyl-CoA <=> Crotonoyl-CoA + H2O (R03026, EC 4.2.1.17). Catalysed by 3-hydroxyacyl-CoA dehydrogenase / enoyl-CoA hydratase / 3-hydroxybutyryl-CoA epimerase: fadJ; 3-hydroxyacyl-CoA dehydrogenase / enoyl-CoA hydratase / 3-hydroxybutyryl-CoA epimerase / enoyl-CoA isomerase: fadB.
27) (S)-3-Hydroxybutanoyl-CoA <=> Acetoacetyl-CoA. (S)-3-Hydroxybutanoyl-CoA + NAD+ <=> Acetoacetyl-CoA + NADH + H+ (R01975, EC 1.1.1.35). Catalysed by 3-hydroxyacyl-CoA dehydrogenase / enoyl-CoA hydratase / 3-hydroxybutyryl-CoA epimerase: fadJ; 3-hydroxyacyl-CoA dehydrogenase / enoyl-CoA hydratase / 3-hydroxybutyryl-CoA epimerase / enoyl-CoA isomerase: fadB.
28) Acetoacetyl-CoA <=> Acetyl-CoA. 2 Acetyl-CoA <=> CoA + Acetoacetyl-CoA (R00238, EC 2.3.1.16). Catalysed by acetyl-CoA acyltransferase: fadA, fadI.

Further reactions:
- (3R)-3-Hydroxybutanoyl-[acyl-carrier protein] => But-2-enoyl-[acyl-carrier protein]. (3R)-3-Hydroxybutanoyl-[acyl-carrier protein] <=> But-2-enoyl-[acyl-carrier protein] + H2O (R04428, EC 4.2.1.59). Catalysed by 3-hydroxyacyl-[acyl-carrier protein] dehydratase / trans-2-decenoyl-[acyl-carrier protein] isomerase: fabA (FJD32_014190).
- (3R)-3-Hydroxyhexanoyl-[acyl-carrier protein] => trans-Hex-2-enoyl-[acp]. (3R)-3-Hydroxyhexanoyl-[acyl-carrier protein] <=> trans-Hex-2-enoyl-[acp] + H2O (R04954, EC 4.2.1.59). Catalysed by 3-hydroxyacyl-[acyl-carrier protein] dehydratase / trans-2-decenoyl-[acyl-carrier protein] isomerase: fabA.
- (3R)-3-Hydroxyoctanoyl-[acyl-carrier protein] => trans-Oct-2-enoyl-[acp]. (3R)-3-Hydroxyoctanoyl-[acyl-carrier protein] <=> trans-Oct-2-enoyl-[acp] + H2O (R04537, EC 4.2.1.59). Catalysed by 3-hydroxyacyl-[acyl-carrier protein] dehydratase / trans-2-decenoyl-[acyl-carrier protein] isomerase: fabA.
- (3R)-3-Hydroxydecanoyl-[acyl-carrier protein] => trans-Dec-2-enoyl-[acp]. (3R)-3-Hydroxydecanoyl-[acyl-carrier protein] <=> trans-Dec-2-enoyl-[acp] + H2O (R04535, EC 4.2.1.59). Catalysed by 3-hydroxyacyl-[acyl-carrier protein] dehydratase / trans-2-decenoyl-[acyl-carrier protein] isomerase: fabA.
- (3R)-3-Hydroxydodecanoyl-[acyl-carrier protein] => trans-Dodec-2-enoyl-[acp]. (3R)-3-Hydroxydodecanoyl-[acyl-carrier protein] <=> trans-Dodec-2-enoyl-[acp] + H2O (R04965, EC 4.2.1.59). Catalysed by 3-hydroxyacyl-[acyl-carrier protein] dehydratase / trans-2-decenoyl-[acyl-carrier protein] isomerase: fabA.
- (3R)-3-Hydroxytetradecanoyl-[acyl-carrier protein] => trans-Tetradec-2-enoyl-[acp]. (3R)-3-Hydroxytetradecanoyl-[acyl-carrier protein] <=> trans-Tetradec-2-enoyl-[acp] + H2O (R04568, EC 4.2.1.59). Catalysed by 3-hydroxyacyl-[acyl-carrier protein] dehydratase / trans-2-decenoyl-[acyl-carrier protein] isomerase: fabA.
- (3R)-3-Hydroxypalmitoyl-[acyl-carrier protein] => trans-Hexadec-2-enoyl-[acp]. (3R)-3-Hydroxypalmitoyl-[acyl-carrier protein] <=> trans-Hexadec-2-enoyl-[acp] + H2O (R04544, EC 4.2.1.59). Catalysed by 3-hydroxyacyl-[acyl-carrier protein] dehydratase / trans-2-decenoyl-[acyl-carrier protein] isomerase: fabA.

Modules complete in this genome:
- beta-Oxidation (M00087)
